superpathway of glyoxylate cycle and fatty acid degradation in an organism or community that the file does not name
Subsystem of output_orthofinder_from_ec042 (PaulineGHG/aucomana), a genome-scale metabolic model of an organism or community that the file does not name. It holds 4 reactions and 8 genes.

1. fumarate hydratase class I, anaerobic (FUMHYDR-RXN)
   (S)-malate ⇌ H2O + fumarate  (cytosol)
   Genes: (EcHS_A1686) or (EcHS_A1687) or (EcHS_A4363)

2. fumarate reductase (RXN-14971)
   an electron-transfer quinone + succinate ⇌ an electron-transfer quinol + fumarate  (cytosol)
   Genes: (EcHS_A4397) or (EcHS_A4398)

3. NAD-dependent malic enzyme (MALATE-DEH-RXN)
   (S)-malate + NAD+ ⇌ oxaloacetate + NADH + H+  (cytosol)
   Genes: (EcHS_A3425) or (EcHS_A1564)

4. phosphoenolpyruvate carboxykinase [ATP] (PEPCARBOXYKIN-RXN)
   oxaloacetate + ATP → phosphoenolpyruvate + ADP + CO2  (cytosol)
   Genes: EcHS_A3600